Reactions with no subsystem in Vibrio natriegens (part 1 of 4)
Subsystem of Vibrio Natriegens GEM (stelmo/VibrioNatriegens), a genome-scale metabolic model of Vibrio natriegens. It holds 790 reactions and 552 genes.

1. ATP diphosphohydrolase (diphosphate-forming), EC 3.6.1.9, 3.6.1.8
   H2O + ATP -> H(+) + diphosphate + AMP  (cytosol)
   Genes: mazG

2. pimeloyl-[acyl-carrier protein]-methyl-ester hydrolase, EC 3.1.1.85
   H2O + pimeloyl-pantetheine-4-phosphorylserine methyl ester residue -> H(+) + methanol + pimeloyl-pantetheine-4-phosphorylserine residue  (cytosol)
   Genes: bioH

3. pimeloyl-[acyl-carrier protein]:L-alanine C-pimeloyltransferase (decarboxylating), EC 2.3.1.47
   H(+) + L-alanine + pimeloyl-pantetheine-4-phosphorylserine residue -> (8S)-8-amino-7-oxononanoate + CO2 + O-(pantetheine-4'-phosphoryl)-L-serine residue  (cytosol)
   Genes: bioF

4. S-adenosyl-L-methionine:8-amino-7-oxononanoate aminotransferase, EC 2.6.1.62
   (8S)-8-amino-7-oxononanoate + S-adenosyl-L-methionine <-> (7R,8S)-7,8-diammoniononanoate + S-adenosyl-4-methylsulfanyl-2-oxobutanoate  (cytosol)
   Genes: bioA

5. 7,8-diaminononanoate:carbon-dioxide cyclo-ligase, EC 6.3.3.3
   (7R,8S)-7,8-diammoniononanoate + CO2 + ATP -> (4R,5S)-dethiobiotin + 3 H(+) + phosphate + ADP  (cytosol)
   Genes: bioD

6. dethiobiotin:sulfur sulfurtransferase, EC 2.8.1.6
   (4R,5S)-dethiobiotin + thiol group + 2 [2Fe-2S](1+) + 2 S-adenosyl-L-methionine -> 2 5'-deoxyadenosine + 2 [2Fe-2S](2+) + biotin + 2 L-methionine + H group  (cytosol)
   Genes: bioB

7. S-methyl-5'-thioadenosine:phosphate S-methyl-5-thio-alpha-D-ribosyl-transferase, EC 2.4.2.28
   5'-deoxyadenosine + phosphate -> adenine + 5-deoxy-alpha-D-ribose 1-phosphate  (cytosol)
   Genes: yfiH

8. adenine aminohydrolase, EC 3.5.4.2
   H2O + H(+) + adenine -> hypoxanthine + NH4(+)  (cytosol)
   Genes: add

9. deoxyinosine:orthophosphate ribosyltransferase, EC 2.4.2.1
   2'-deoxyinosine + phosphate <-> hypoxanthine + 2-deoxy-alpha-D-ribose 1-phosphate  (cytosol)
   Genes: deoD or deoD

10. inosine:phosphate alpha-D-ribosyltransferase, EC 2.4.2.1
   inosine + phosphate <-> hypoxanthine + alpha-D-ribose 1-phosphate  (cytosol)
   Genes: deoD or deoD or ppnP

11. hypoxanthine:NAD+ oxidoreductase, EC 1.17.1.4
   H2O + hypoxanthine + NAD(+) -> H(+) + xanthine + NADH  (cytosol)
   Genes: paoA and xdhA and yqeB

12. xanthine:NAD+ oxidoreductase, EC 1.17.1.4
   H2O + xanthine + NAD(+) -> H(+) + urate + NADH  (cytosol)
   Genes: paoA and xdhA and yqeB

13. factor-independent urate hydroxylase, EC 1.7.3.3
   H2O + O2 + urate -> H2O2 + 5-hydroxyisourate  (cytosol)

14. 5-hydroxyisourate amidohydrolase, EC 3.5.2.17
   H2O + 5-hydroxyisourate -> H(+) + 5-hydroxy-2-oxo-4-ureido-2,5-dihydro-1H-imidazole-5-carboxylate  (cytosol)
   Genes: hiuH

15. 5-hydroxy-2-oxo-4-ureido-2,5-dihydro-1H-imidazole-5-carboxylate carboxy-lyase [(S)-allantoin-forming], EC 4.1.1.97
   H(+) + 5-hydroxy-2-oxo-4-ureido-2,5-dihydro-1H-imidazole-5-carboxylate -> (S)-allantoin + CO2  (cytosol)
   Genes: xxx

16. allantoin racemase, EC 5.1.99.3
   (S)-allantoin <-> (R)-allantoin  (cytosol)
   Genes: ygeA

17. allantoinase, EC 3.5.2.5
   H2O + (S)-allantoin -> H(+) + allantoate  (cytosol)

18. allantoate amidinohydrolase (decarboxylating), EC 3.5.3.9
   H2O + 2 H(+) + allantoate -> CO2 + NH4(+) + (S)-2-ureidoglycine  (cytosol)
   Genes: allC

19. L-glutamate:methylamine 1,3-dicarboxypropyltransferase (N-methyl-L-glutamate-forming), EC 2.1.1.21
   L-glutamate + methylamine <-> NH4(+) + N-methyl-L-glutamate  (cytosol)
   Genes: mgsA or mgsA

20. D-glutamine amidohydrolase, EC 3.5.1.35
   H2O + D-glutamine <-> NH4(+) + D-glutamate  (cytosol)
   Genes: glsA

21. L-aspartic acid:oxygen oxidoreductase (deaminating)
   H2O + O2 + L-aspartate <-> H2O2 + oxaloacetate + NH4(+)  (cytosol)
   Genes: nadB

22. L-arogenate:2-oxoglutarate aminotransferase, EC 2.6.1.78
   oxaloacetate + L-arogenate <-> prephenate + L-aspartate  (cytosol)
   Genes: tyrB or aspC

23. prephenate hydro-lyase (decarboxylating phenylpyruvate-forming), EC 4.2.1.51
   H(+) + prephenate -> H2O + CO2 + 3-phenylpyruvate  (cytosol)
   Genes: tcyJ or pheA

24. phenylpyruvate:oxygen oxidoreductase (hydroxylating,decarboxylating)
   O2 + 3-phenylpyruvate -> CO2 + (2-hydroxyphenyl)acetate  (cytosol)
   Genes: hppD

25. L-phenylalanine:2-oxoglutarate aminotransferase, EC 2.6.1.5, 2.6.1.57
   2-oxoglutarate + L-phenylalanine <-> 3-phenylpyruvate + L-glutamate  (cytosol)
   Genes: tyrB or aspC

26. 3-sulfino-L-alanine:2-oxoglutarate aminotransferase
   2-oxoglutarate + 3-sulfino-L-alanine <-> 3-sulfinopyruvate + L-glutamate  (cytosol)
   Genes: aspC

27. spontaneous reaction
   3-sulfinopyruvate + H2O -> pyruvate + H(+) + sulfite  (cytosol)

28. L-valine:pyruvate aminotransferase, EC 2.6.1.66
   pyruvate + L-valine -> 3-methyl-2-oxobutanoate + L-alanine  (cytosol)
   Genes: avtA or alaA

29. L-valine:2-oxoglutarate aminotransferase, EC 2.6.1.42
   2-oxoglutarate + L-valine <-> 3-methyl-2-oxobutanoate + L-glutamate  (cytosol)
   Genes: ilvE

30. acetyl-CoA:3-methyl-2-oxobutanoate C-acetyltransferase (thioester-hydrolysing, carboxymethyl-forming), EC 2.3.3.13
   3-methyl-2-oxobutanoate + H2O + acetyl-CoA -> (2S)-2-isopropylmalate + H(+) + CoA  (cytosol)
   Genes: leuA or leuA

31. (2R,3S)-3-isopropylmalate hydro-lyase (2-isopropylmaleate-forming), EC 4.2.1.33
   (2R,3S)-3-isopropylmalate <-> (2S)-2-isopropylmalate  (cytosol)
   Genes: leuC and leuD

32. 2-isopropylmalate hydro-lyase
   H2O + 2-isopropylmaleate <-> (2S)-2-isopropylmalate  (cytosol)
   Genes: leuC and leuD

33. 5,10-methylenetetrahydrofolate:3-methyl-2-oxobutanoate hydroxymethyltransferase, EC 2.1.2.11
   3-methyl-2-oxobutanoate + H2O + (6R)-5,10-methylene-5,6,7,8-tetrahydrofolate <-> 2-dehydropantoate + (6S)-5,6,7,8-tetrahydrofolate  (cytosol)
   Genes: panB

34. (R)-pantoate:NADP+ 2-oxidoreductase, EC 1.1.1.169
   2-dehydropantoate + H(+) + NADPH -> (R)-pantoate + NADP(+)  (cytosol)
   Genes: panE or panE

35. (R)-pantoate:beta-alanine ligase (AMP-forming), EC 6.3.2.1
   (R)-pantoate + ATP + beta-alanine -> H(+) + (R)-pantothenate + diphosphate + AMP  (cytosol)
   Genes: panC

36. ATP:pantothenate 4'-phosphotransferase, EC 2.7.1.33
   (R)-pantothenate + ATP -> (R)-4'-phosphopantothenate + H(+) + ADP  (cytosol)
   Genes: coaA

37. (R)-4'-phosphopantothenate:L-cysteine ligase, EC 6.3.2.5
   (R)-4'-phosphopantothenate + L-cysteine + CTP -> H(+) + diphosphate + N-[(R)-4-phosphopantothenoyl]-L-cysteine + CMP  (cytosol)
   Genes: coaBC

38. N-[(R)-4'-phosphopantothenoyl]-L-cysteine carboxy-lyase, EC 4.1.1.36
   H(+) + N-[(R)-4-phosphopantothenoyl]-L-cysteine -> CO2 + (R)-4'-phosphopantetheine  (cytosol)
   Genes: coaBC

39. ATP:pantetheine-4'-phosphate adenylyltransferase, EC 2.7.7.3
   H(+) + ATP + (R)-4'-phosphopantetheine -> diphosphate + 3'-dephospho-CoA  (cytosol)
   Genes: coaD

40. ATP:dephospho-CoA 3'-phosphotransferase, EC 2.7.1.24
   ATP + 3'-dephospho-CoA -> H(+) + ADP + CoA  (cytosol)
   Genes: coaE

41. dihydrofolate:NADP+ oxidoreductase
   7,8-dihydrofolate + NADP(+) <-> H(+) + NADPH + folate  (cytosol)
   Genes: folA

42. 4-aminobutyraldehyde:NAD+ oxidoreductase
   H2O + 4-aminobutanal + NADP(+) -> 2 H(+) + NADPH + 4-aminobutanoate  (cytosol)
   Genes: gabD

43. 4-aminobutanoate:2-oxoglutarate aminotransferase, EC 2.6.1.19
   2-oxoglutarate + 4-aminobutanoate -> L-glutamate + succinate semialdehyde  (cytosol)
   Genes: argD or puuE or puuE or puuE

44. L-2,4-diaminobutyrate:2-oxoglutarate 4-aminotransferase, EC 2.6.1.76
   2-oxoglutarate + L-2,4-diaminobutanoate <-> L-glutamate + L-aspartate 4-semialdehyde  (cytosol)
   Genes: astC or gabT or puuE

45. L-tyrosine:2-oxoglutarate aminotransferase, EC 2.6.1.5, 2.6.1.57
   2-oxoglutarate + L-tyrosine <-> L-glutamate + 3-(4-hydroxyphenyl)pyruvate  (cytosol)
   Genes: tyrB or aspC

46. glutathione gamma-glutamylaminopeptidase, EC 3.4.19.13
   H2O + glutathione <-> L-glutamate + L-cysteinylglycine  (cytosol)
   Genes: ggt or ggt

47. 3-phosphoserine:2-oxoglutarate aminotransferase, EC 2.6.1.52
   2-oxoglutarate + O-phospho-L-serine <-> 3-phosphooxypyruvate + L-glutamate  (cytosol)
   Genes: serC

48. 3-phospho-D-glycerate:NAD+ 2-oxidoreductase, EC 1.1.1.95
   NAD(+) + (2R)-3-phosphoglycerate <-> H(+) + 3-phosphooxypyruvate + NADH  (cytosol)
   Genes: serA or ghrA

49. L-alanine:2-oxoglutarate aminotransferase, EC 2.6.1.2
   2-oxoglutarate + L-alanine <-> pyruvate + L-glutamate  (cytosol)
   Genes: alaA

50. 4-hydroxy-2-oxopentanoate pyruvate-lyase (acetaldehyde-forming), EC 4.1.3.39
   (S)-4-hydroxy-2-oxopentanoate <-> acetaldehyde + pyruvate  (cytosol)
   Genes: mhpE

51. primary_alcohol:NAD+ oxidoreductase, EC 1.1.1.1
   acetaldehyde + H(+) + NADH -> ethanol + NAD(+)  (cytosol)
   Genes: adhE or adhE or yiaY or yiaY or yahK or frmA or yiaY or yqhD or yiaY

52. L-alanine:NAD+ oxidoreductase (deaminating), EC 1.4.1.1
   H2O + NAD(+) + L-alanine -> pyruvate + H(+) + NH4(+) + NADH  (cytosol)
   Genes: pntA

53. (S)-lactate:NAD+ oxidoreductase, EC 1.1.1.27
   (S)-lactate + NAD(+) <-> pyruvate + H(+) + NADH  (cytosol)
   Genes: mdh

54. L-serine:pyruvate aminotransferase, EC 2.6.1.51
   pyruvate + L-serine -> 3-hydroxypyruvate + L-alanine  (cytosol)
   Genes: iscS

55. D-glycerate:NAD+ 2-oxidoreductase, EC 1.1.1.29, 1.1.1.81
   (R)-glycerate + NAD(+) <-> H(+) + 3-hydroxypyruvate + NADH  (cytosol)
   Genes: ghrB

56. UDP-N-acetylmuramate:L-alanine ligase (ADP-forming), EC 6.3.2.8
   ATP + L-alanine + UDP-N-acetyl-alpha-D-muramate -> H(+) + phosphate + ADP + UDP-N-acetyl-alpha-D-muramoyl-L-alanine  (cytosol)
   Genes: murC

57. UDP-N-acetylmuramoyl-L-alanine:D-glutamate ligase (ADP-forming), EC 6.3.2.9
   D-glutamate + ATP + UDP-N-acetyl-alpha-D-muramoyl-L-alanine -> H(+) + phosphate + ADP + UDP-N-acetyl-alpha-D-muramoyl-L-alanyl-D-glutamate  (cytosol)
   Genes: murD

58. UDP-N-acetylmuramoyl-L-alanyl-D-glutamate:(L)-meso-2,6-diaminoheptanedioate gamma-ligase (ADP-forming), EC 6.3.2.13
   ATP + meso-2,6-diaminopimelate + UDP-N-acetyl-alpha-D-muramoyl-L-alanyl-D-glutamate -> H(+) + phosphate + ADP + UDP-N-acetyl-alpha-D-muramoyl-L-alanyl-gamma-D-glutamyl-meso-2,6-diaminopimelate  (cytosol)
   Genes: murE

59. UDP-N-acetylmuramoyl-L-alanyl-D-glutamyl-meso-2,6-diaminoheptanedioate:D-alanyl-D-alanine ligase (ADP-forming), EC 6.3.2.10
   ATP + D-alanyl-D-alanine + UDP-N-acetyl-alpha-D-muramoyl-L-alanyl-gamma-D-glutamyl-meso-2,6-diaminopimelate -> H(+) + phosphate + ADP + UDP-N-acetyl-alpha-D-muramoyl-L-alanyl-gamma-D-glutamyl-meso-2,6-diaminopimeloyl-D-alanyl-D-alanine  (cytosol)
   Genes: murF

60. UDP-N-acetylmuramoyl-L-alanyl-gamma-D-glutamyl-meso-2,6-diaminopimeloyl-D-alanyl-D-alanine:undecaprenyl-phosphate phospho-N-acetylmuramoyl-pentapeptide-transferase, EC 2.7.8.13
   di-trans,octa-cis-undecaprenyl phosphate + UDP-N-acetyl-alpha-D-muramoyl-L-alanyl-gamma-D-glutamyl-meso-2,6-diaminopimeloyl-D-alanyl-D-alanine -> UMP + di-trans,octa-cis-undecaprenyl diphospho-N-acetyl-alpha-D-muramoyl-L-alanyl-D-glutamyl-meso-2,6-diaminopimeloyl-D-alanyl-D-alanine  (cytosol)
   Genes: mraY

61. ATP:UMP phosphotransferase, EC 2.7.4.14, 2.7.4.22
   ATP + UMP -> ADP + UDP  (cytosol)
   Genes: pyrH

62. uridine 5'-monophosphate phosphohydrolase
   H2O + UMP -> uridine + phosphate  (cytosol)
   Genes: ushA or ushA or surE or ushA or surE

63. ATP:uridine 5'-phosphotransferase, EC 2.7.1.48
   uridine + ATP -> H(+) + ADP + UMP  (cytosol)
   Genes: udk

64. GTP:uridine 5'-phosphotransferase, EC 2.7.1.48
   uridine + GTP -> H(+) + UMP + GDP  (cytosol)
   Genes: udk

65. uridine:phosphate alpha-D-ribosyltransferase, EC 2.4.2.2, 2.4.2.3
   uridine + phosphate <-> uracil + alpha-D-ribose 1-phosphate  (cytosol)
   Genes: ppnP

66. deoxyuridine:orthophosphate 2-deoxy-D-ribosyltransferase, EC 2.4.2.2
   2'-deoxyuridine + phosphate <-> uracil + 2-deoxy-alpha-D-ribose 1-phosphate  (cytosol)
   Genes: ppnP

67. UMP:diphosphate phospho-alpha-D-ribosyltransferase, EC 2.4.2.9
   uracil + 5-phospho-alpha-D-ribose 1-diphosphate -> diphosphate + UMP  (cytosol)
   Genes: upp

68. 2-deoxy-D-ribose 1-phosphate 1,5-phosphomutase, EC 5.4.2.7
   2-deoxy-alpha-D-ribose 1-phosphate <-> 2-deoxy-D-ribose 5-phosphate  (cytosol)
   Genes: deoB

69. 2-deoxy-D-ribose-5-phosphate acetaldehyde-lyase (D-glyceraldehyde-3-phosphate-forming), EC 4.1.2.4
   2-deoxy-D-ribose 5-phosphate <-> acetaldehyde + D-glyceraldehyde 3-phosphate  (cytosol)
   Genes: deoC

70. acetaldehyde:NADP+ oxidoreductase, EC 1.2.1.4
   acetaldehyde + H2O + NADP(+) -> 2 H(+) + acetate + NADPH  (cytosol)
   Genes: aldB

71. ATP:acetate phosphotransferase, EC 2.7.2.1
   acetate + ATP <-> acetyl phosphate + ADP  (cytosol)
   Genes: ackA or ackA

72. acetyl-CoA:phosphate acetyltransferase, EC 2.3.1.8
   phosphate + acetyl-CoA <-> acetyl phosphate + CoA  (cytosol)
   Genes: eutD or pta

73. acetyl adenylate:CoA acetyltransferase, EC 6.2.1.1
   acetate + ATP + CoA -> diphosphate + AMP + acetyl-CoA  (cytosol)
   Genes: acs or acs

74. D-glutamate N-acetyltransferase, EC 2.3.1.312
   D-glutamate + acetyl-CoA -> H(+) + N-acetyl-D-glutamate + CoA  (cytosol)
   Genes: xxx or xxx

75. N-acetyl-glutamate racemase, EC 5.1.1.25
   N-acetyl-D-glutamate -> N-acetyl-L-glutamate  (cytosol)
   Genes: ycjG or ycjG

76. ATP:N-acetyl-L-glutamate 5-phosphotransferase, EC 2.7.2.8
   ATP + N-acetyl-L-glutamate -> ADP + N-acetyl-L-glutamyl 5-phosphate  (cytosol)
   Genes: argB

77. N-acetyl-L-glutamate-5-semialdehyde:NADP+ 5-oxidoreductase (phosphrylating), EC 1.2.1.38
   N-acetyl-L-glutamate 5-semialdehyde + phosphate + NADP(+) <-> H(+) + NADPH + N-acetyl-L-glutamyl 5-phosphate  (cytosol)
   Genes: argC

78. acetyl-CoA:L-glutamate N-acetyltransferase, EC 2.3.1.1
   L-glutamate + acetyl-CoA <-> H(+) + N-acetyl-L-glutamate + CoA  (cytosol)
   Genes: argH or argA

79. acetyl-CoA:L-2,4-diaminobutanoate N4-acetyltransferase, EC 2.3.1.178
   acetyl-CoA + L-2,4-diaminobutanoate <-> H(+) + CoA + (2S)-4-acetamido-2-aminobutanoate  (cytosol)
   Genes: ectA

80. ectoine hydro-lyase, EC 4.2.1.108
   (2S)-4-acetamido-2-aminobutanoate <-> H2O + L-ectoine  (cytosol)
   Genes: ectC or ectC

81. ectoine aminohydrolase, EC 3.5.4.44
   H2O + L-ectoine -> (2S)-2-acetamido-4-aminobutanoate  (cytosol)
   Genes: pepP

82. N2-acetyl-L-2,4-diaminobutanoate amidohydrolase, EC 3.5.1.125
   H2O + (2S)-2-acetamido-4-aminobutanoate -> acetate + L-2,4-diaminobutanoate  (cytosol)
   Genes: doeB

83. O3-acetyl-L-serine:thiosulfate 2-amino-2-carboxyethyltransferase (reducing, L-cysteine-forming), EC 2.5.1.47
   hydrogen sulfide + O-acetyl-L-serine <-> acetate + L-cysteine  (cytosol)
   Genes: cysM and cysK

84. acetylputrescine deacetylase, EC 3.5.1.62
   H2O + N-acetylputrescine <-> acetate + putrescine  (cytosol)

85. carboxyspermidine:NADP+ oxidoreductase, EC 1.5.1.43
   H(+) + putrescine + L-aspartate 4-semialdehyde + NADPH -> H2O + NADP(+) + carboxyspermidine  (cytosol)
   Genes: xxx

86. beta-D-glucose-6-phosphate:NAD+ 1-oxidoreductase, EC 1.1.1.363, 1.1.1.49
   beta-D-glucose 6-phosphate + NADP(+) -> H(+) + NADPH + 6-phospho-D-glucono-1,5-lactone  (cytosol)
   Genes: zwf or zwf

87. 6-phospho-D-glucono-1,5-lactone lactonohydrolase, EC 3.1.1.31
   H2O + 6-phospho-D-glucono-1,5-lactone -> H(+) + 6-phospho-D-gluconate  (cytosol)
   Genes: yieK

88. 6-phospho-D-gluconate hydro-lyase (2-dehydro-3-deoxy-6-phospho-D-gluconate-forming), EC 4.2.1.12
   6-phospho-D-gluconate -> H2O + 2-dehydro-3-deoxy-6-phospho-D-gluconate  (cytosol)
   Genes: edd

89. 2-dehydro-3-deoxy-6-phospho-D-gluconate D-glyceraldehyde-3-phosphate-lyase (pyruvate-forming), EC 4.1.2.14, 4.1.2.55
   2-dehydro-3-deoxy-6-phospho-D-gluconate -> pyruvate + D-glyceraldehyde 3-phosphate  (cytosol)
   Genes: eda or eda

90. (2S,3R)-3-hydroxybutane-1,2,3-tricarboxylate pyruvate-lyase (succinate-forming), EC 4.1.3.30
   (2S,3R)-3-hydroxybutane-1,2,3-tricarboxylate <-> pyruvate + succinate  (cytosol)
   Genes: prpB

91. taurine:pyruvate aminotransferase, EC 2.6.1.77
   pyruvate + taurine <-> L-alanine + sulfoacetaldehyde  (cytosol)
   Genes: patA

92. Biomass reaction
   40.72 H2O + 0.0445387 octadecanoate + 0.255648 L-glutamate + 0.189072 L-aspartate + 40.8959 ATP + 0.0361082 tetradecanoate + 0.249908 L-lysine + 0.165668 L-arginine + 0.231557 L-serine + 0.0279075 L-cysteine + 0.139309 CTP + 0.140184 GTP + 0.0187908 dTTP + 0.15674 UTP + 0.51212 glycine + 0.292183 L-leucine + 0.0659578 L-histidine + 0.349119 L-valine + 0.0825139 L-methionine + 0.0156485 L-tryptophan + 0.21183 L-threonine + 0.582329 L-alanine + 0.217613 L-isoleucine + 0.140829 L-asparagine + 0.0921152 L-phenylalanine + 0.0619738 L-tyrosine + 0.129888 L-glutamine + 0.0161489 alpha-Kdo-(2->4)-alpha-Kdo-(2->6)-lipid A (E. coli) + 0.145238 L-proline + 0.0138352 di-trans,octa-cis-undecaprenyl diphospho-[N-acetyl-alpha-D-glucosaminyl-(1->4)]-N-acetyl-alpha-D-muramoyl-L-alanyl-D-glutamyl-meso-2,6-diaminopimeloyl-D-alanyl-D-alanine + 0.0186132 dATP + 0.0147329 dGTP + 0.0159978 dCTP + 0.229931 hexadecanoate + 0.22237 Glycogen -> 40.72 H(+) + 40.72 phosphate + 40.72 ADP  (cytosol)

93. putrescine:pyruvate aminotransferase, EC 2.6.1.113
   pyruvate + putrescine <-> L-alanine + 4-aminobutanal  (cytosol)
   Genes: patA

94. alanine racemase, EC 5.1.1.1
   L-alanine <-> D-alanine  (cytosol)
   Genes: alr or alr

95. D-alanine:D-alanine ligase (ADP-forming), EC 6.3.2.4
   ATP + 2 D-alanine -> H(+) + phosphate + ADP + D-alanyl-D-alanine  (cytosol)
   Genes: ddlA

96. D-alanine:2-oxoglutarate aminotransferase, EC 2.6.1.21
   2-oxoglutarate + D-alanine -> pyruvate + D-glutamate  (cytosol)
   Genes: ilvE

97. L-aspartate-4-semialdehyde hydro-lyase [adding pyruvate and cyclizing (2S,4S)-4-hydroxy-2,3,4,5-tetrahydrodipicolinate-forming], EC 4.3.3.7
   pyruvate + L-aspartate 4-semialdehyde <-> H2O + H(+) + (2S,4S)-4-hydroxy-2,3,4,5-tetrahydrodipicolinate  (cytosol)
   Genes: dapA or dapA

98. 2,3,4,5-tetrahydrodipicolinate:NAD+ 4-oxidoreductase, EC 1.17.1.8
   H(+) + NADH + (2S,4S)-4-hydroxy-2,3,4,5-tetrahydrodipicolinate -> H2O + (S)-2,3,4,5-tetrahydrodipicolinate + NAD(+)  (cytosol)
   Genes: dapB

99. succinyl-CoA:2,3,4,5-tetrahydropyridine-2,6-dicarboxylate N-succinyltransferase, EC 2.3.1.117
   H2O + (S)-2,3,4,5-tetrahydrodipicolinate + succinyl-CoA -> (S)-2-succinylamino-6-oxoheptanedioate + CoA  (cytosol)
   Genes: dapD

100. N-succinyl-L-2,6-diaminoheptanedioate:2-oxoglutarate amino-transferase, EC 2.6.1.17
   (S)-2-succinylamino-6-oxoheptanedioate + L-glutamate -> 2-oxoglutarate + N-succinyl-(2S,6S)-2,6-diaminopimelate  (cytosol)
   Genes: argD

101. L-glutamate:NAD+ oxidoreductase (transaminating), EC 1.4.1.14
   H(+) + 2-oxoglutarate + NADH + L-glutamine -> 2 L-glutamate + NAD(+)  (cytosol)
   Genes: (gltB and gltD) or (gltD and gltB) or (gltD and gltB)

102. L-glutamate:NAD+ oxidoreductase (deaminating), EC 1.4.1.3, 1.4.1.2
   H2O + L-glutamate + NAD(+) -> H(+) + 2-oxoglutarate + NH4(+) + NADH  (cytosol)
   Genes: gdhB

103. L-glutamate:NADP+ oxidoreductase (transaminating), EC 1.4.1.13
   H(+) + 2-oxoglutarate + NADPH + L-glutamine -> 2 L-glutamate + NADP(+)  (cytosol)
   Genes: (gltB and gltD) or (gltD and gltB)

104. ATP:L-glutamate 5-phosphotransferase, EC 2.7.2.11
   L-glutamate + ATP -> ADP + L-glutamyl 5-phosphate  (cytosol)
   Genes: proB

105. L-glutamate-5-semialdehyde:NADP+ 5-oxidoreductase (phosphorylating), EC 1.2.1.41
   H(+) + NADPH + L-glutamyl 5-phosphate -> phosphate + L-glutamate 5-semialdehyde + NADP(+)  (cytosol)
   Genes: proA

106. spontaneous reaction
   L-glutamate 5-semialdehyde <-> H2O + H(+) + (S)-1-pyrroline-5-carboxylate  (cytosol)

107. (S)-1-pyrroline-5-carboxylate:NAD+ oxidoreductase, EC 1.2.1.88
   2 H2O + (S)-1-pyrroline-5-carboxylate + NAD(+) -> H(+) + L-glutamate + NADH  (cytosol)
   Genes: putA or putA

108. O-phospho-4-hydroxy-L-threonine:2-oxoglutarate aminotransferase, EC 2.6.1.52
   2-oxoglutarate + 4-(phosphooxy)-L-threonine <-> L-glutamate + (R)-3-hydroxy-2-oxo-4-phosphooxybutanoate  (cytosol)
   Genes: serC

109. succinylornithine transaminase, EC 2.6.1.81
   2-oxoglutarate + N(2)-succinyl-L-ornithine <-> L-glutamate + N-succinyl-L-glutamate 5-semialdehyde  (cytosol)

110. L-glutamate:2-aminobutanoate gamma-ligase (ADP-forming)
   L-glutamate + ATP + (2S)-2-aminobutanoate -> H(+) + gamma-L-glutamyl-(2S)-2-aminobutanoate + phosphate + ADP  (cytosol)
   Genes: gshA

111. gamma-L-glutamyl-L-2-aminobutyrate:glycine ligase (ADP-forming)
   gamma-L-glutamyl-(2S)-2-aminobutanoate + ATP + glycine -> H(+) + ophthalmate + phosphate + ADP  (cytosol)
   Genes: gshB

112. L-leucine:2-oxoglutarate aminotransferase, EC 2.6.1.42, 2.6.1.6
   2-oxoglutarate + L-leucine <-> 4-methyl-2-oxopentanoate + L-glutamate  (cytosol)
   Genes: ilvE

113. glycine:2-oxoglutarate aminotransferase, EC 2.6.1.4
   2-oxoglutarate + glycine <-> L-glutamate + glyoxylate  (cytosol)
   Genes: iscS

114. methionine transaminase, EC 2.6.1.57
   2-oxoglutarate + L-methionine <-> 4-methylsulfanyl-2-oxobutanoate + L-glutamate  (cytosol)
   Genes: tyrB or aspC

115. L-glutamate:ammonia ligase (ADP-forming), EC 6.3.1.2
   NH4(+) + L-glutamate + ATP -> H(+) + phosphate + ADP + L-glutamine  (cytosol)
   Genes: puuA or puuA or glnA

116. xanthosine-5'-phosphate:L-glutamine amido-ligase (AMP-forming), EC 6.3.5.2
   H2O + ATP + XMP + L-glutamine -> 2 H(+) + L-glutamate + diphosphate + AMP + GMP  (cytosol)
   Genes: guaA

117. L-isoleucine:2-oxoglutarate aminotransferase, EC 2.6.1.42
   2-oxoglutarate + L-isoleucine <-> L-glutamate + (S)-3-methyl-2-oxopentanoate  (cytosol)
   Genes: ilvE

118. L-glutamate:L-cysteine gamma-ligase (ADP-forming), EC 6.3.2.2
   L-glutamate + ATP + L-cysteine -> H(+) + phosphate + ADP + gamma-L-glutamyl-L-cysteine  (cytosol)
   Genes: gshA

119. gamma-L-glutamyl-L-cysteine:glycine ligase (ADP-forming), EC 6.3.2.3
   ATP + glycine + gamma-L-glutamyl-L-cysteine -> H(+) + phosphate + ADP + glutathione  (cytosol)
   Genes: gshB

120. S-(hydroxymethyl)glutathione synthase, EC 4.4.1.22
   S-(hydroxymethyl)glutathione <-> formaldehyde + glutathione  (cytosol)

121. formaldehyde:NAD+ oxidoreductase, EC 1.2.1.46
   H2O + formaldehyde + NAD(+) -> 2 H(+) + formate + NADH  (cytosol)
   Genes: ybdR

122. formate:tetrahydrofolate ligase (ADP-forming), EC 6.3.4.3
   formate + ATP + (6S)-5,6,7,8-tetrahydrofolate -> (6R)-10-formyltetrahydrofolate + phosphate + ADP  (cytosol)
   Genes: fhs

123. 10-formyltetrahydrofolate:5'-phosphoribosyl-5-amino-4-imidazolecarboxamide formyltransferase, EC 2.1.2.3
   (6R)-10-formyltetrahydrofolate + 5-amino-1-(5-phospho-beta-D-ribosyl)imidazole-4-carboxamide <-> (6S)-5,6,7,8-tetrahydrofolate + 5-formamido-1-(5-phospho-D-ribosyl)imidazole-4-carboxamide  (cytosol)
   Genes: purH

124. 5,10-methylenetetrahydrofolate:glycine hydroxymethyltransferase, EC 2.1.2.1
   H2O + (6R)-5,10-methylene-5,6,7,8-tetrahydrofolate + glycine <-> L-serine + (6S)-5,6,7,8-tetrahydrofolate  (cytosol)
   Genes: glyA or glyA or glyA

125. L-serine:glyoxylate aminotransferase, EC 2.6.1.45
   L-serine + glyoxylate -> 3-hydroxypyruvate + glycine  (cytosol)
   Genes: iscS

126. 5-aminolevulinate synthase, EC 2.3.1.37
   H(+) + succinyl-CoA + glycine -> CO2 + 5-aminolevulinate + CoA  (cytosol)

127. 5-aminolevulinate hydro-lyase (adding 5-aminolevulinate and cyclizing porphobilinogen-forming), EC 4.2.1.24
   2 5-aminolevulinate -> 2 H2O + H(+) + porphobilinogen  (cytosol)
   Genes: hemB

128. porphobilinogen:(4-[2-carboxyethyl]-3-[carboxymethyl]pyrrol-2-yl)methyltransferase (hydrolysing), EC 2.5.1.61
   H2O + 4 porphobilinogen -> 4 NH4(+) + hydroxymethylbilane  (cytosol)
   Genes: hemC

129. reduced ferredoxin:dinitrogen oxidoreductase (ATP-hydrolysing), EC 1.18.6.1
   16 H2O + N2 + 16 ATP + 8 [2Fe-2S](1+) <-> 6 H(+) + H2 + 2 NH4(+) + 8 [2Fe-2S](2+) + 16 phosphate + 16 ADP  (cytosol)
   Genes: xxx and xxx and nifH

130. UTP:ammonia ligase (ADP-forming)
   NH4(+) + ATP + UTP -> 2 H(+) + CTP + phosphate + ADP  (cytosol)
   Genes: pyrG

131. CTP: 2-C-methyl-D-erythritol 4-phosphate cytidylyltransferase, EC 2.7.7.60
   H(+) + CTP + 2-C-methyl-D-erythritol 4-phosphate <-> diphosphate + 4-CDP-2-C-methyl-D-erythritol  (cytosol)
   Genes: ispD

132. ATP:4-(cytidine 5'-diphospho)-2-C-methyl-D-erythritol 2-phosphotransferase, EC 2.7.1.148
   ATP + 4-CDP-2-C-methyl-D-erythritol -> H(+) + ADP + 4-CDP-2-C-methyl-D-erythritol 2-phosphate  (cytosol)
   Genes: ispE

133. 2-phospho-4-(cytidine 5'-diphospho)-2-C-methyl-D-erythritol CMP-lyase (cyclizing), EC 4.6.1.12
   4-CDP-2-C-methyl-D-erythritol 2-phosphate -> 2-C-methyl-D-erythritol 2,4-cyclic diphosphate + CMP  (cytosol)
   Genes: ispF

134. (E)-4-hydroxy-3-methylbut-2-en-1-yl-diphosphate:oxidized ferredoxin oxidoreductase (hydrating), EC 1.17.7.1
   H(+) + 2 [2Fe-2S](1+) + 2-C-methyl-D-erythritol 2,4-cyclic diphosphate -> (2E)-4-hydroxy-3-methylbut-2-enyl diphosphate + H2O + 2 [2Fe-2S](2+)  (cytosol)
   Genes: ispG

135. isopentenyl-diphosphate:ferredoxin oxidoreductase, EC 1.17.7.4
   (2E)-4-hydroxy-3-methylbut-2-enyl diphosphate + 2 H(+) + 2 [2Fe-2S](1+) -> isopentenyl diphosphate + H2O + 2 [2Fe-2S](2+)  (cytosol)
   Genes: ispH

136. geranyl-diphosphate:isopentenyl-diphosphate geranyltrans-transferase, EC 2.5.1.10
   isopentenyl diphosphate + (2E)-geranyl diphosphate -> (2E,6E)-farnesyl diphosphate + diphosphate  (cytosol)
   Genes: ispA

137. (2E,6E)-farnesyl-diphosphate:protoheme IX farnesyltranstransferase, EC 2.5.1.141
   H2O + (2E,6E)-farnesyl diphosphate + heme b -> diphosphate + Fe(II)-heme o  (cytosol)
   Genes: cyoE or cyoE

138. (2E,6E)-farnesyl-diphosphate:isopentenyl-diphosphate cistransferase (adding 8 isopentenyl units), EC 2.5.1.31
   8 isopentenyl diphosphate + (2E,6E)-farnesyl diphosphate -> 8 diphosphate + di-trans,octa-cis-undecaprenyl diphosphate  (cytosol)
   Genes: ispU

139. undecaprenyl-diphosphate phosphohydrolase, EC 3.6.1.27
   H2O + di-trans,octa-cis-undecaprenyl diphosphate -> H(+) + phosphate + di-trans,octa-cis-undecaprenyl phosphate  (cytosol)
   Genes: xxx

140. isopentenyl-diphosphate Delta3-Delta2-isomerase, EC 5.3.3.2
   isopentenyl diphosphate <-> dimethylallyl diphosphate  (cytosol)
   Genes: fni

141. dimethylallyl-diphosphate:isopentenyl-diphosphate dimethylallyltranstransferase, EC 2.5.1.1
   isopentenyl diphosphate + dimethylallyl diphosphate -> diphosphate + (2E)-geranyl diphosphate  (cytosol)
   Genes: ispA

142. NAD(P)+ transhydrogenase (ferredoxin)
   H(+) + 2 [2Fe-2S](1+) + NADH + 2 NADP(+) <-> 2 [2Fe-2S](2+) + NAD(+) + 2 NADPH  (cytosol)
   Genes: nfsB Closed in the default model.

143. (S)-hydroxyhexanoyl-CoA:NAD+ oxidoreductase
   NAD(+) + (3S)-hydroxyhexanoyl-CoA <-> H(+) + NADH + 3-oxohexanoyl-CoA  (cytosol)
   Genes: fadJ and fadB

144. butanoyl-CoA:acetyl-CoA C-butanoyltransferase
   acetyl-CoA + butanoyl-CoA <-> CoA + 3-oxohexanoyl-CoA  (cytosol)
   Genes: paaJ

145. L-histidinol:NAD+ oxidoreductase
   NAD(+) + L-histidinol -> H(+) + NADH + L-histidinal  (cytosol)
   Genes: hisD

146. L-histidinal:NAD+ oxidoreductase
   H2O + NAD(+) + L-histidinal -> 2 H(+) + L-histidine + NADH  (cytosol)
   Genes: hisD

147. L-histidine ammonia-lyase (urocanate-forming), EC 4.3.1.3
   L-histidine -> trans-urocanate + NH4(+)  (cytosol)
   Genes: hutH

148. 4,5-dihydro-4-oxo-5-imidazolepropanoate hydro-lyase, EC 4.2.1.49
   H2O + trans-urocanate -> 4-imidazolone-5-propanoate  (cytosol)
   Genes: hutU

149. 4-imidazolone-5-propanoate amidohydrolase, EC 3.5.2.7
   H2O + 4-imidazolone-5-propanoate -> N-formimidoyl-L-glutamate  (cytosol)
   Genes: hutI

150. N-formimino-L-glutamate formiminohydrolase, EC 3.5.3.8
   H2O + N-formimidoyl-L-glutamate -> formamide + L-glutamate  (cytosol)
   Genes: speB

151. formamidase, EC 3.5.1.49
   H2O + formamide -> formate + NH4(+)  (cytosol)

152. formate:NAD+ oxidoreductase, EC 1.17.1.9
   formate + NAD(+) <-> CO2 + NADH  (cytosol)
   Genes: (fdhF and ynfG and fdnI) or (ynfG and fdhF and fdnI) or (ynfG and fdhF and fdnI)

153. 7,8-dihydroneopterin:oxygen oxidoreductase, EC 1.13.11.81
   O2 + 7,8-dihydroneopterin <-> H(+) + formate + glycolaldehyde + 7,8-dihydroxanthopterin  (cytosol)
   Genes: folB

154. ATP:formate 2'-oxidoreductase
   H(+) + formate + ATP -> H2O + CO2 + dATP  (cytosol)
   Genes: nrdD

155. dATP/dGTP diphosphatase, EC 3.6.1.9
   H2O + dATP -> H(+) + diphosphate + dAMP  (cytosol)

156. 2'-deoxyadenosine 5'-monophosphate phosphohydrolase
   H2O + dAMP -> 2'-deoxyadenosine + phosphate  (cytosol)
   Genes: ushA or ushA or surE or ushA or surE

157. deoxyadenosine aminohydrolase, EC 3.5.4.4
   H2O + H(+) + 2'-deoxyadenosine -> NH4(+) + 2'-deoxyinosine  (cytosol)
   Genes: add

158. 5-methylcytosine aminohydrolase
   H2O + H(+) + 5-methylcytosine <-> thymine + NH4(+)  (cytosol)
   Genes: codA

159. thymidine:phosphate deoxy-alpha-D-ribosyltransferase, EC 2.4.2.2, 2.4.2.4
   thymidine + phosphate <-> thymine + 2-deoxy-alpha-D-ribose 1-phosphate  (cytosol)
   Genes: ppnP

160. deoxyadenosine:orthophosphate ribosyltransferase, EC 2.4.2.1
   2'-deoxyadenosine + phosphate <-> adenine + 2-deoxy-alpha-D-ribose 1-phosphate  (cytosol)
   Genes: deoD or deoD

161. nicotinate D-ribonucleoside:orthophosphate ribosyltransferase, EC 2.4.2.1
   adenosine + phosphate <-> adenine + alpha-D-ribose 1-phosphate  (cytosol)
   Genes: deoD or deoD

162. AMP:diphosphate phospho-D-ribosyltransferase, EC 2.4.2.7
   adenine + 5-phospho-alpha-D-ribose 1-diphosphate -> diphosphate + AMP  (cytosol)
   Genes: apt

163. D-ribose 1,5-phosphomutase, EC 5.4.2.7
   alpha-D-ribose 1-phosphate <-> D-ribose 5-phosphate  (cytosol)
   Genes: deoB

164. spontaneous reaction
   aldehydo-D-ribose 5-phosphate <-> D-ribose 5-phosphate  (cytosol)

165. ATP:D-ribose-5-phosphate diphosphotransferase, EC 2.7.6.1
   ATP + D-ribose 5-phosphate <-> H(+) + AMP + 5-phospho-alpha-D-ribose 1-diphosphate  (cytosol)
   Genes: prs

166. 1-(5-phospho-D-ribosyl)-ATP:diphosphate phospho-alpha-D-ribosyl-transferase, EC 2.4.2.17
   diphosphate + 1-(5-phospho-beta-D-ribosyl)-ATP <-> ATP + 5-phospho-alpha-D-ribose 1-diphosphate  (cytosol)
   Genes: hisG

167. 5-phosphoribosylamine:diphosphate phospho-alpha-D-ribosyltransferase (glutamate-amidating), EC 2.4.2.14
   H2O + 5-phospho-alpha-D-ribose 1-diphosphate + L-glutamine -> L-glutamate + diphosphate + 5-phospho-beta-D-ribosylamine  (cytosol)
   Genes: purF

168. N2-acetyl-L-ornithine:2-oxoglutarate aminotransferase, EC 2.6.1.11
   2-oxoglutarate + N(2)-acetyl-L-ornithine <-> N-acetyl-L-glutamate 5-semialdehyde + L-glutamate  (cytosol)
   Genes: argD

169. L-glutamate 1-carboxy-lyase (4-aminobutanoate-forming), EC 4.1.1.15
   H(+) + L-glutamate -> CO2 + 4-aminobutanoate  (cytosol)
   Genes: gadA

170. 4-aminobutanoate:pyruvate aminotransferase, EC 2.6.1.96
   pyruvate + 4-aminobutanoate -> succinate semialdehyde + L-alanine  (cytosol)
   Genes: gabT

171. succinate-semialdehyde:NADP+ oxidoreductase, EC 1.2.1.16, 1.2.1.79
   H2O + succinate semialdehyde + NADP(+) -> 2 H(+) + succinate + NADPH  (cytosol)
   Genes: gabD or gabD or gabD

172. succinate:quinone oxidoreductase, EC 1.3.5.1
   a quinone + succinate <-> a quinol + fumarate  (cytosol)
   Genes: (frdD and frdA and frdB and frdC) or (sdhD and sdhA and sdhB and sdhC)

173. protoporphyrinogen IX:quinone oxidoreductase, EC 1.3.5.3
   3 a quinone + protoporphyrinogen IX <-> 3 a quinol + protoporphyrin IX  (cytosol)
   Genes: hemG

174. protoheme ferro-lyase (protoporphyrin-forming), EC 4.98.1.1
   2 H(+) + heme b <-> Fe(2+) + protoporphyrin IX  (cytosol)
   Genes: hemH

175. ferrocytochrome:nitrate oxidoreductase, EC 1.9.6.1
   2 H(+) + nitrate + 2 Fe(2+) <-> H2O + nitrite + 2 Fe(3+)  (cytosol)
   Genes: napA and napB

176. ammonia:NAD+ oxidoreductase, EC 1.7.1.15, 1.7.1.4
   5 H(+) + nitrite + 3 NADH -> 2 H2O + NH4(+) + 3 NAD(+)  (cytosol)
   Genes: (nirB and nirD) or (nirD and nirB) or (nirD and nirB) or (nirB and nirD)

177. xanthosine-5'-phosphate:ammonia ligase (AMP-forming)
   NH4(+) + ATP + XMP -> 2 H(+) + diphosphate + AMP + GMP  (cytosol)
   Genes: guaA

178. inosine-5'-phosphate:NADP+ oxidoreductase (aminating), EC 1.7.1.7
   2 H(+) + NADPH + GMP -> NH4(+) + IMP + NADP(+)  (cytosol)
   Genes: guaC

179. deamido-NAD+:ammonia ligase (AMP-forming), EC 6.3.1.5
   NH4(+) + ATP + deamido-NAD(+) -> H(+) + diphosphate + AMP + NAD(+)  (cytosol)
   Genes: nadE or nadE

180. 4-(gamma-L-glutamylamino)butanal:NAD+ oxidoreductase, EC 1.2.1.99
   H2O + NAD(+) + 4-(gamma-L-glutamylamino)butanal -> 2 H(+) + NADH + 4-(gamma-L-glutamylamino)butanoate  (cytosol)
   Genes: puuC or puuC

181. γ-glutamyl-γ-aminobutyrate hydrolase, EC 3.5.1.94
   H2O + 4-(gamma-L-glutamylamino)butanoate -> L-glutamate + 4-aminobutanoate  (cytosol)

182. L-cysteine:2-oxoglutarate aminotransferase, EC 2.6.1.1
   oxaloacetate + L-glutamate -> 2-oxoglutarate + L-aspartate  (cytosol)
   Genes: aspC

183. oxalosuccinate carboxy-lyase (2-oxoglutarate-forming)
   (S)-oxalosuccinate + H(+) <-> CO2 + 2-oxoglutarate  (cytosol)
   Genes: icd

184. L-glutamate:NADP+ oxidoreductase (deaminating), EC 1.4.1.3, 1.4.1.4
   H(+) + 2-oxoglutarate + NH4(+) + NADPH -> H2O + L-glutamate + NADP(+)  (cytosol)
   Genes: (gltB and gltD) or (gltD and gltB)

185. 7,8-dihydropteroate:L-glutamate ligase (ADP-forming), EC 6.3.2.12
   7,8-dihydropteroate + L-glutamate + ATP -> H(+) + phosphate + ADP + 7,8-dihydrofolate  (cytosol)
   Genes: folC

186. dihydrofolate:NAD+ oxidoreductase, EC 1.5.1.3
   H(+) + 7,8-dihydrofolate + NADPH -> (6S)-5,6,7,8-tetrahydrofolate + NADP(+)  (cytosol)
   Genes: folA

187. glycine:NAD+ 2-oxidoreductase (tetrahydrofolate-methylene-adding), EC 1.4.1.27
   glycine + (6S)-5,6,7,8-tetrahydrofolate + NAD(+) -> (6R)-5,10-methylene-5,6,7,8-tetrahydrofolate + CO2 + NH4(+) + NADH  (cytosol)
   Genes: gcvT or lpdA or gcvP or lpdA

188. 5,10-methylenetetrahydrofolate:NADP+ oxidoreductase, EC 1.5.1.5
   (6R)-5,10-methylene-5,6,7,8-tetrahydrofolate + NADP(+) <-> (6R)-5,10-methenyltetrahydrofolate + NADPH  (cytosol)
   Genes: folD

189. 5,10-methenyltetrahydrofolate 5-hydrolase (decyclizing), EC 3.5.4.9
   H2O + (6R)-5,10-methenyltetrahydrofolate <-> H(+) + (6R)-10-formyltetrahydrofolate  (cytosol)
   Genes: folD

190. 10-formyltetrahydrofolate amidohydrolase, EC 3.5.1.10
   H2O + (6R)-10-formyltetrahydrofolate -> H(+) + formate + (6S)-5,6,7,8-tetrahydrofolate  (cytosol)
   Genes: purU or purU

191. UTP:formate 2'-oxidoreductase
   H(+) + formate + UTP -> H2O + CO2 + dUTP  (cytosol)
   Genes: nrdD

192. dUTP nucleotidohydrolase, EC 3.6.1.23, 3.6.1.9
   H2O + dUTP -> H(+) + dUMP + diphosphate  (cytosol)
   Genes: mazG

193. 2'-deoxyuridine 5'-monophosphate phosphohydrolase
   H2O + dUMP -> 2'-deoxyuridine + phosphate  (cytosol)
   Genes: ushA or ushA or surE or ushA or surE

194. ATP:deoxyuridine 5'-phosphotransferase
   2'-deoxyuridine + ATP -> H(+) + dUMP + ADP  (cytosol)
   Genes: tdk

195. 5,10-methylenetetrahydrofolate:dUMP C-methyltransferase, EC 2.1.1.45
   (6R)-5,10-methylene-5,6,7,8-tetrahydrofolate + dUMP -> 7,8-dihydrofolate + dTMP  (cytosol)
   Genes: thyA

196. ATP:dTMP phosphotransferase, EC 2.7.4.12, 2.7.4.9
   ATP + dTMP -> ADP + dTDP  (cytosol)
   Genes: tmk